One subsystem of AGORA 1.03 Bifidobacterium animalis lactis CNCM I-2494, a genome-scale metabolic model of Bifidobacterium animalis lactis CNCM I-2494: 7 reactions and 6 genes.

reaction | equation | compartment | EC | gene rule | PMID
L-arabinitol:NADP oxidoreductase | L-arabinitol + NADP+ ⇌ L-arabinose + H+ + NADPH | cytosol | - | 1042403.6.peg.706 | -
L-arabinose isomerase | L-arabinose ⇌ L-Ribulose | cytosol | 5.3.1.4, 5.3.1.5 | 1042403.6.peg.67 | -
L-ribulose-5-phosphate 3-epimerase | L-Ribulose 5-phosphate ⇌ L-Xylulose 5-phosphate | cytosol | - | 1042403.6.peg.803 | -
Ribulose isomerase, irreversible | D-ribulose → D-Arabinose | cytosol | - | - | -
L-ribulose-phosphate 4-epimerase | L-Ribulose 5-phosphate ⇌ D-xylulose 5-phosphate(2-) | cytosol | 5.1.3.4 | 1042403.6.peg.66 | -
UDPglucoseNAD+ oxidoreductase | H2O + 2 NAD+ + UDPglucose ⇌ 3 H+ + 2 NADH + UDP-D-glucuronate | cytosol | - | 1042403.6.peg.1402 | -
xylose isomerase | aldehydo-D-xylose ⇌ D-xylulose | cytosol | 5.3.1.5 | 1042403.6.peg.520 | -

Subsystem: Pentose and glucuronate interconversions